A KEGG organism pathway
Organism: Peribacillus sp. RS7 (Prokaryotes > Bacteria > Bacilli > Peribacillus)
The steps and any description are KEGG's general ones. This genome's genes are matched to them by orthology.
Only part of this genome's gene assignments is listed here.

[Reactions]
  2-C-Methyl-D-erythritol 2,4-cyclodiphosphate => 1-Hydroxy-2-methyl-2-butenyl 4-diphosphate. 2-C-Methyl-D-erythritol 2,4-cyclodiphosphate + 2 Reduced ferredoxin <=> 1-Hydroxy-2-methyl-2-butenyl 4-diphosphate + H2O + 2 Oxidized ferredoxin (R08689, EC 1.17.7.1). Catalysed by (E)-4-hydroxy-3-methylbut-2-enyl-diphosphate synthase: ispG (ACDZ29_01065).
  2-C-Methyl-D-erythritol 2,4-cyclodiphosphate => 1-Hydroxy-2-methyl-2-butenyl 4-diphosphate. 1-Hydroxy-2-methyl-2-butenyl 4-diphosphate + H2O + Oxidized flavodoxin <=> 2-C-Methyl-D-erythritol 2,4-cyclodiphosphate + Reduced flavodoxin (R10859, EC 1.17.7.3). Catalysed by (E)-4-hydroxy-3-methylbut-2-enyl-diphosphate synthase: ispG.

Name of this pathway: Terpenoid backbone biosynthesis - Peribacillus sp. RS7
KEGG pathway perr00900
Class: Metabolism > Metabolism of terpenoids and polyketides
